One subsystem of EMBL GEMs Prevotella histicola JCM 15637 DNF00424, a genome-scale metabolic model of Prevotella histicola JCM 15637 DNF00424: 10 reactions and 5 genes.
The model file names no subsystems; reactions are grouped by the subsystem or pathway that their identifiers have in BiGG, VMH, KEGG or MetaCyc, so a group may be only a fragment of its pathway.

- D-Glucose 6-phosphate + NADP+ <=> 6-phospho-D-glucono-1,5-lactone + H+ + NADPH in the cytosol. Glucose 6-phosphate dehydrogenase (EC 1.1.1.49), no gene assigned.
- 6-phospho-D-glucono-1,5-lactone + H2O => 6-Phospho-D-gluconate + H+ in the cytosol. 6-phosphogluconolactonase (EC 3.1.1.31), encoded by WP_052341938.1.
- 6-Phospho-D-gluconate + NADP+ => CO2 + NADPH + D-Ribulose 5-phosphate in the cytosol. Phosphogluconate dehydrogenase (EC 1.1.1.44), no gene assigned.
- D-Ribulose 5-phosphate <=> D-Xylulose 5-phosphate in the cytosol. Ribulose 5-phosphate 3-epimerase (EC 5.1.3.1), encoded by rpe [WP_008822269_1].
- D-Erythrose 4-phosphate + D-Xylulose 5-phosphate <=> D-Fructose 6-phosphate + Glyceraldehyde 3-phosphate in the cytosol. Transketolase (EC 2.2.1.1), no gene assigned.
- Glyceraldehyde 3-phosphate + Sedoheptulose 7-phosphate <=> D-Erythrose 4-phosphate + D-Fructose 6-phosphate in the cytosol. Transaldolase (EC 2.2.1.2), no gene assigned.
- Sedoheptulose 1,7-bisphosphate <=> Dihydroxyacetone phosphate + D-Erythrose 4-phosphate in the cytosol. Sedoheptulose 1,7-bisphosphate D-glyceraldehyde-3-phosphate-lyase (EC 4.1.2.13), no gene assigned.
- Alpha-D-Ribose 5-phosphate <=> D-Ribulose 5-phosphate in the cytosol. Ribose-5-phosphate isomerase (EC 5.3.1.6), encoded by rpiB [WP_008822173_1].
- D-Glucose 6-phosphate <=> Beta D glucose 6 phosphate in the cytosol. Glucose 6 phosphate isomerase (EC 5.3.1.9), encoded by ACZ48L_RS04080 [WP_025791894_1].
- ATP + Sedoheptulose 7-phosphate => ADP + H+ + Sedoheptulose 1,7-bisphosphate in the cytosol. Phosphofructokinase (s7p) (EC 2.7.1.11), encoded by pfkA [WP_025790715_1].

Genes: ACZ48L_RS04080, pfkA, WP_052341938.1, rpe, rpiB

Subsystem: Pentose phosphate pathway